Cardiolipin Biosynthesis CL(18:1(11Z)/18:3(9Z,12Z,15Z)/18:3(9Z,12Z,15Z)/20:3(5Z,8Z,11Z)) (SMP0085170, PW086188)

Organism: Caenorhabditis elegans
Category: Metabolite Pathway / Metabolic

Summary:
Cardiolipin (CL) is an important component of the inner mitochondrial membrane where it constitutes about 20% of the total lipid composition. It is essential for the optimal function of numerous enzymes that are involved in mitochondrial energy metabolism (Wikipedia). Cardiolipin biosynthesis occurs mainly in the mitochondria, but there also exists an alternative synthesis route for CDP-diacylglycerol that takes place in the endoplasmic reticulum. This second route may supplement this pathway. All membrane-localized enzymes are coloured dark green in the image. First, dihydroxyacetone phosphate (or glycerone phosphate) from glycolysis is used by the cytosolic enzyme glycerol-3-phosphate dehydrogenase [NAD(+)] to synthesize sn-glycerol 3-phosphate. Second, the mitochondrial outer membrane enzyme glycerol-3-phosphate acyltransferase esterifies an acyl-group to the sn-1 position of sn-glycerol 3-phosphate to form 1-acyl-sn-glycerol 3-phosphate (lysophosphatidic acid or LPA). Third, the enzyme 1-acyl-sn-glycerol-3-phosphate acyltransferase converts LPA into phosphatidic acid (PA or 1,2-diacyl-sn-glycerol 3-phosphate) by esterifying an acyl-group to the sn-2 position of the glycerol backbone. PA is then transferred to the inner mitochondrial membrane to continue cardiolipin synthesis. Fourth, magnesium-dependent phosphatidate cytidylyltransferase catalyzes the conversion of PA into CDP-diacylglycerol. Fifth, CDP-diacylglycerol--glycerol-3-phosphate 3-phosphatidyltransferase synthesizes phosphatidylglycerophosphate (PGP). Sixth, phosphatidylglycerophosphatase and protein-tyrosine phosphatase dephosphorylates PGP to form phosphatidylglycerol (PG). Last, cardiolipin synthase catalyzes the synthesis of cardiolipin by transferring a phosphatidyl group from a second CDP-diacylglycerol to PG.

Proteins:
Probable glycerol-3-phosphate dehydrogenase 2 (gpdh-2, P34517); Probable cardiolipin synthase (CMP-forming) (crls-1, O01916); Uncharacterized protein (F13D11.3, Q19388); CDP-diacylglycerol--glycerol-3-phosphate 3-phosphatidyltransferase (pgs-1, Q9BL79); Phosphatidate cytidylyltransferase (cdgs-1, P53439); Putative 1-acyl-sn-glycerol-3-phosphate acyltransferase acl-1 (acl-1, Q93841); Probable glycerol-3-phosphate acyltransferase, mitochondrial (acl-6, Q22949)

Metabolites:
CDP-DG(18:1(11Z)/18:3(9Z,12Z,15Z)); CDP-DG(18:3(9Z,12Z,15Z)/20:3(5Z,8Z,11Z)); CL(18:1(11Z)/18:3(9Z,12Z,15Z)/18:3(9Z,12Z,15Z)/20:3(5Z,8Z,11Z)); Coenzyme A; Cytidine monophosphate; Cytidine triphosphate; Dihydroxyacetone phosphate; Glycerol 3-phosphate; Hydrogen Ion; LPA(18:1(11Z)/0:0); NAD; NADH; PA(18:1(11Z)/18:3(9Z,12Z,15Z)); PG(18:1(11Z)/18:3(9Z,12Z,15Z)); PGP(18:1(11Z)/18:3(9Z,12Z,15Z)); Phosphate; Pyrophosphate; Water; alpha-Linolenoyl-CoA; cis-Vaccenoyl-CoA

Reactions:
1. NADH + Dihydroxyacetone phosphate + Hydrogen Ion => NAD + Glycerol 3-phosphate; catalyst: Glycerol-3-phosphate dehydrogenase [NAD(+)], cytoplasmic (gpdh-2)
2. Glycerol 3-phosphate + cis-Vaccenoyl-CoA => Coenzyme A + LPA(18:1(11Z)/0:0); catalyst: Probable glycerol-3-phosphate acyltransferase, mitochondrial (acl-6)
3. alpha-Linolenoyl-CoA + LPA(18:1(11Z)/0:0) => Coenzyme A + PA(18:1(11Z)/18:3(9Z,12Z,15Z)); catalyst: Putative 1-acyl-sn-glycerol-3-phosphate acyltransferase acl-1 (acl-1)
4. Transport: PA(18:1(11Z)/18:3(9Z,12Z,15Z)) [Mitochondrial Outer Membrane] => PA(18:1(11Z)/18:3(9Z,12Z,15Z)) [Mitochondrial Inner Membrane]
5. Cytidine triphosphate + PA(18:1(11Z)/18:3(9Z,12Z,15Z)) => CDP-DG(18:1(11Z)/18:3(9Z,12Z,15Z)) + Pyrophosphate; catalyst: Phosphatidate cytidylyltransferase (cdgs-1); EC 2.7.7.41
6. CDP-DG(18:1(11Z)/18:3(9Z,12Z,15Z)) + Glycerol 3-phosphate => Cytidine monophosphate + PGP(18:1(11Z)/18:3(9Z,12Z,15Z)); catalyst: CDP-diacylglycerol--glycerol-3-phosphate 3-phosphatidyltransferase (pgs-1); EC 2.7.8.5
7. Water + PGP(18:1(11Z)/18:3(9Z,12Z,15Z)) => PG(18:1(11Z)/18:3(9Z,12Z,15Z)) + Phosphate; catalyst: Uncharacterized protein (F13D11.3)
8. CDP-DG(18:3(9Z,12Z,15Z)/20:3(5Z,8Z,11Z)) + PG(18:1(11Z)/18:3(9Z,12Z,15Z)) => Cytidine monophosphate + CL(18:1(11Z)/18:3(9Z,12Z,15Z)/18:3(9Z,12Z,15Z)/20:3(5Z,8Z,11Z)); catalyst: Probable cardiolipin synthase (CMP-forming) (crls-1)

Linked pathways:
Glycolysis via Dihydroxyacetone phosphate

References:
PMID 22409430, PMID 28978773, PMID 26121959, PMID 7906398, PMID 9851916, PMID 24449268